One subsystem of output_orthofinder_from_LF82 (PaulineGHG/aucomana), a genome-scale metabolic model of an organism or community that the file does not name: 12 reactions and 18 genes.

1. Transketolase 1
   D-sedoheptulose 7-phosphate + D-glyceraldehyde 3-phosphate <-> D-ribose 5-phosphate + D-xylulose 5-phosphate  (cytosol)
   Genes: (ECIAI1_3060) or (ECIAI1_2513)

2. ribose-5-phosphate isomerase A
   D-ribose 5-phosphate <-> D-ribulose 5-phosphate  (cytosol)
   Genes: (ECIAI1_3034) or (ECIAI1_4320)

3. ribulose-phosphate 3-epimerase
   D-ribulose 5-phosphate <-> D-xylulose 5-phosphate  (cytosol)
   Genes: ECIAI1_3524

4. enolase
   2-phospho-D-glycerate <-> H2O + phosphoenolpyruvate  (cytosol)
   Genes: ECIAI1_2887

5. Pyruvate kinase II
   H+ + phosphoenolpyruvate + ADP -> pyruvate + ATP  (cytosol)
   Genes: (ECIAI1_1927) or (ECIAI1_1728)

6. phosphoglycerate mutase gpmB
   2-phospho-D-glycerate <-> 3-phospho-D-glycerate  (cytosol)
   Genes: ECIAI1_4620

7. Phosphoglycerate kinase
   3-phospho-D-glycerate + ATP <-> 3-phospho-D-glyceroyl phosphate + ADP  (cytosol)
   Genes: ECIAI1_3046

8. glyceraldehyde-3-phosphate dehydrogenase c
   D-glyceraldehyde 3-phosphate + phosphate + NAD+ <-> H+ + 3-phospho-D-glyceroyl phosphate + NADH  (cytosol)
   Genes: (ECIAI1_1411) or (ECIAI1_1843)

9. acetate kinase
   ATP + acetate <-> ADP + acetyl phosphate  (cytosol)
   Genes: (ECIAI1_2371) or (ECIAI1_3264)

10. glucokinase
   D-glucopyranose + ATP -> D-glucopyranose 6-phosphate + ADP + H+  (cytosol)
   Genes: ECIAI1_2454

11. glucose-6-phosphate isomerase
   D-glucopyranose 6-phosphate <-> β-D-fructofuranose 6-phosphate  (cytosol)
   Genes: ECIAI1_4250

12. Transaldolase B
   D-sedoheptulose 7-phosphate + D-glyceraldehyde 3-phosphate <-> β-D-fructofuranose 6-phosphate + D-erythrose 4-phosphate  (cytosol)
   Genes: (ECIAI1_0009) or (ECIAI1_2512)

Subsystem: Bifidobacterium shunt